Pentose phosphate pathway in an organism or community that the file does not name
Subsystem of GCF_001425485 (apachecolab/GEM-Generation-Pipeline), a genome-scale metabolic model of an organism or community that the file does not name. It holds 12 reactions and 13 genes.
The model file names no subsystems; reactions are grouped by the subsystem or pathway that their identifiers have in BiGG, VMH, KEGG or MetaCyc, so a group may be only a fragment of its pathway.

reaction | equation | compartment | EC | gene rule | PMID
Sedoheptulose 1,7-bisphosphate D-glyceraldehyde-3-phosphate-lyase | Sedoheptulose 1,7-bisphosphate ⇌ Dihydroxyacetone phosphate + D-Erythrose 4-phosphate | cytosol | 4.1.2.13 | WP_056694706.1 | -
Transaldolase | Glyceraldehyde 3-phosphate + Sedoheptulose 7-phosphate ⇌ D-Erythrose 4-phosphate + D-Fructose 6-phosphate | cytosol | 2.2.1.2 | WP_056694314.1 | -
Transketolase | D-Erythrose 4-phosphate + D-Xylulose 5-phosphate ⇌ D-Fructose 6-phosphate + Glyceraldehyde 3-phosphate | cytosol | 2.2.1.1 | WP_056699818.1 or WP_082537202.1 | -
Transketolase | Alpha-D-Ribose 5-phosphate + D-Xylulose 5-phosphate ⇌ Glyceraldehyde 3-phosphate + Sedoheptulose 7-phosphate | cytosol | 2.2.1.1 | WP_056699818.1 or WP_082537202.1 | -
Beta-D-Glucose-6-phosphate NADP+ 1-oxoreductase | Beta D glucose 6 phosphate + NADP+ → 6-phospho-D-glucono-1,5-lactone + H+ + NADPH | cytosol | 1.1.1.363, 1.1.1.49 | WP_056694504.1 | -
Glucose 6-phosphate dehydrogenase | D-Glucose 6-phosphate + NADP+ ⇌ 6-phospho-D-glucono-1,5-lactone + H+ + NADPH | cytosol | 1.1.1.363, 1.1.1.49 | WP_056694504.1 | -
6-phosphogluconolactonase | 6-phospho-D-glucono-1,5-lactone + H2O → 6-Phospho-D-gluconate + H+ | cytosol | 3.1.1.31 | WP_056694502.1 | -
6-phosphogluconate dehydratase | 6-Phospho-D-gluconate → 2-Dehydro-3-deoxy-D-gluconate 6-phosphate + H2O | cytosol | 4.2.1.12 | WP_056694500.1 | -
2-dehydro-3-deoxy-phosphogluconate aldolase | 2-Dehydro-3-deoxy-D-gluconate 6-phosphate → Glyceraldehyde 3-phosphate + Pyruvate | cytosol | 4.1.2.14, 4.1.2.55 | WP_056700129.1 | -
Phosphogluconate dehydrogenase | 6-Phospho-D-gluconate + NADP+ → CO2 + NADPH + D-Ribulose 5-phosphate | cytosol | 1.1.1.351, 1.1.1.44 | WP_056693385.1 or WP_056697798.1 | -
Ribulose 5-phosphate 3-epimerase | D-Ribulose 5-phosphate ⇌ D-Xylulose 5-phosphate | cytosol | 5.1.3.1 | WP_056694715.1 | -
Ribose-5-phosphate isomerase | Alpha-D-Ribose 5-phosphate ⇌ D-Ribulose 5-phosphate | cytosol | 5.3.1.6 | WP_056693349.1 or WP_056693446.1 | -

Genes: WP_056700129.1, WP_056694500.1, WP_056694706.1, WP_056694504.1, WP_056693385.1, WP_056697798.1, WP_056694502.1, WP_056694715.1, WP_056693349.1, WP_056693446.1, WP_056694314.1, WP_056699818.1, WP_082537202.1